One subsystem of Model Exported from COBRA Toolbox (hongzhonglu/yeast_GEM_multi_omics_analysis), a genome-scale metabolic model of Saccharomyces cerevisiae S288C: 28 reactions and 1 gene.

1. ADP/ATP transporter
   ADP (s_0399) + ATP (s_0434) + H+ (s_0801) -> ADP (s_0394) + ATP (s_0439) + H+ (s_0794)  (cytoplasm)
   Genes: ANT1

2. AMP/ATP transporter
   AMP (s_0426) + ATP (s_0434) + H+ (s_0801) -> AMP (s_0423) + ATP (s_0439) + H+ (s_0794)  (cytoplasm)
   Genes: ANT1

3. 4-hydroxy-2-oxoglutarate transport
   4-hydroxy-2-oxoglutarate (s_0282) <-> 4-hydroxy-2-oxoglutarate (s_0284)  (cytoplasm)

4. acetylcarnitine transport
   O-acetylcarnitine (s_1237) -> O-acetylcarnitine (s_1235)  (cytoplasm)

5. AKG transporter, peroxisome
   2-oxoglutarate (s_0180) <-> 2-oxoglutarate (s_0184)  (cytoplasm)

6. aspartate-glutamate transporter
   L-aspartate (s_0973) + L-glutamate (s_0995) <-> L-aspartate (s_0976) + L-glutamate (s_0991)  (cytoplasm)

7. carnitine transport
   (R)-carnitine (s_0021) -> (R)-carnitine (s_0024)  (cytoplasm)

8. carnitine-acetylcarnitine carrier
   (R)-carnitine (s_0021) + O-acetylcarnitine (s_1237) -> (R)-carnitine (s_0024) + O-acetylcarnitine (s_1235)  (cytoplasm)

9. CO2 transport
   CO2 (s_0456) <-> CO2 (s_0462)  (cytoplasm)

10. coenzyme A transport
   CoA (s_0534) <-> CoA (s_0529)  (cytoplasm)

11. diphosphate transport
   diphosphate (s_0633) <-> diphosphate (s_0638)  (cytoplasm)

12. fatty acid transport
   octanoate (s_1248) <-> octanoate (s_1253)  (cytoplasm)

13. glyoxylate transport
   glyoxylate (s_0779) <-> glyoxylate (s_0781)  (cytoplasm)

14. H+ diffusion
   H+ (s_0794) <-> H+ (s_0801)  (cytoplasm)

15. L-erythro-4-hydroxyglutamate transport
   erythro-4-hydroxy-L-glutamic acid (s_0677) <-> erythro-4-hydroxy-L-glutamic acid (s_0679)  (cytoplasm)

16. NMN transport
   NMN (s_1224) <-> NMN (s_1228)  (cytoplasm)

17. O2 transport
   oxygen (s_1275) <-> oxygen (s_1279)  (cytoplasm)

18. oxidized thioredoxin transport
   TRX1 disulphide (s_1620) <-> TRX1 disulphide (s_1623)  (cytoplasm)

19. reduced thioredoxin transport
   TRX1 (s_1616) <-> TRX1 (s_1619)  (cytoplasm)

20. tyrosine transport
   L-tyrosine (s_1051) <-> L-tyrosine (s_1054)  (cytoplasm)

21. water diffusion
   H2O (s_0803) <-> H2O (s_0809)  (cytoplasm)

22. butyrate (n-C4:0) transport, cytoplasm-peroxisome
   butyrate (s_2828) <-> butyrate (s_2882)  (cytoplasm)

23. hexanoate (n-C6:0) transport, cytoplasm-peroxisome
   hexanoate (s_2829) <-> hexanoate (s_2883)  (cytoplasm)

24. 3-(4-hydroxyphenyl)pyruvate transport
   3-(4-hydroxyphenyl)pyruvate (s_0204) + H+ (s_0794) <-> 3-(4-hydroxyphenyl)pyruvate (s_0206) + H+ (s_0801)  (cytoplasm)

25. propionate transport, cytosol
   propionate (s_4251) <-> propionate (s_4250)  (cytoplasm)
   Note: added for FA ester pathways (PR #190)

26. citrate/isocitrate antiport
   citrate (s_0522) + isocitrate (s_0942) <-> citrate (s_0525) + isocitrate (s_0940)  (cytoplasm)

27. citrate/malate antiport
   (S)-malate (s_0066) + citrate (s_0525) <-> (S)-malate (s_0069) + citrate (s_0522)  (cytoplasm)

28. malate/oxaloacetate shuttle
   (S)-malate (s_0069) + oxaloacetate (s_1271) <-> (S)-malate (s_0066) + oxaloacetate (s_1274)  (cytoplasm)

Subsystem: Transport [c, p]